One subsystem of EMBL GEMs Eubacterium pyruvativorans i6, a genome-scale metabolic model of Eubacterium pyruvativorans i6: 5 reactions and 4 genes.
The model file names no subsystems; reactions are grouped by the subsystem or pathway that their identifiers have in BiGG, VMH, KEGG or MetaCyc, so a group may be only a fragment of its pathway.

1. Malic enzyme (NAD), EC 1.1.1.39
   L-Malate + NAD+ -> CO2 + NADH + Pyruvate  (cytosol)
   Genes: BLQ24_RS06290

2. Malic enzyme (NADP), EC 1.1.1.40
   L-Malate + NADP+ -> CO2 + NADPH + Pyruvate  (cytosol)
   Genes: BLQ24_RS06290

3. Inorganic diphosphatase, EC 3.6.1.1
   H2O + Diphosphate -> H+ + 2 Phosphate  (cytosol)
   Genes: surE or BLQ24_RS03665

4. Inorganic triphosphatase, EC 3.6.1.25
   H2O + Inorganic triphosphate -> H+ + Phosphate + Diphosphate  (cytosol)
   Genes: surE

5. Phosphoenolpyruvate carboxykinase, EC 4.1.1.49
   ATP + Oxaloacetate -> ADP + CO2 + Phosphoenolpyruvate  (cytosol)
   Genes: pckA

Genes: BLQ24_RS06290, surE, BLQ24_RS03665, pckA

Subsystem: Anaplerotic Reactions